One subsystem of 2_gapfilling_blastp (AuReMe/MeneVal), a genome-scale metabolic model of an organism or community that the file does not name: 5 reactions and 8 genes.

1. Acetate kinase
   propanoate + ATP <=> propanoyl phosphate + ADP  (cytosol)
   Genes: (c4530) or (c2838)

2. L-serine dehydratase 1
   L-threonine => (2Z)-2-aminobut-2-enoate + H2O + H+  (cytosol)
   Genes: (c4694) or (c3875) or (c3870) or (c3365) or (c2219)

3. RXN-15121
   (2Z)-2-aminobut-2-enoate => 2-iminobutanoate  (cytosol)

4. RXN-15123
   2-iminobutanoate + H2O + H+ => 2-oxobutanoate + ammonium  (cytosol)

5. Keto-acid formate acetyltransferase
   2-oxobutanoate + CoA => propanoyl-CoA + formate  (cytosol)
   Genes: c3872

Genes: c3872, c4530, c2838, c4694, c3875, c3870, c3365, c2219

Subsystem: L-threonine degradation I